One subsystem of 1496.3080.PATRIC.KEGGprot.bhi (csbl/cdifficile_diet_interactions), a genome-scale metabolic model of an organism or community that the file does not name: 19 reactions and 30 genes.
The model file names no subsystems; reactions are grouped by the subsystem or pathway that their identifiers have in BiGG, VMH, KEGG or MetaCyc, so a group may be only a fragment of its pathway.
The model names genes by KEGG entries, such as keb:GXN75_13265. These are probably homologs, not this organism's own genes.

1. R09800, EC 3.5.4.44
   Ectoine + H2O <-> (2S)-2-acetamido-4-aminobutanoate  (cytosol)
   Genes: keb:GXN75_13265 or bco:Bcell_3360 or amt:Amet_1194

2. Homoserine Dehydrogenase, EC 1.1.1.3
   L-Homoserine + NAD <-> L-Aspartate4-semialdehyde + NADH + H+  (cytosol)
   Genes: cfu:CFU_2457 or cdf:CD630_15800 or cdc:CD196_1025

3. Homoserine Dehydrogenase, EC 1.1.1.3
   NADP + L-Homoserine <-> NADPH + H+ + L-Aspartate4-semialdehyde  (cytosol)
   Genes: cfu:CFU_2457 or cdf:CD630_15800 or cdc:CD196_1025

4. L-2,4-diaminobutyrate:2-oxoglutarate 4-aminotransferase, EC 2.6.1.-, 2.6.1.76
   L-Glutamate + L-Aspartate4-semialdehyde <-> L-2,4-Diaminobutyrate + 2-Oxoglutarate  (cytosol)
   Genes: pbh:AAW51_2718

5. Glycine Transaminase, EC 2.6.1.4, 2.6.1.44
   L-Glutamate + Glyoxalate <-> 2-Oxoglutarate + Glycine  (cytosol)
   Genes: pcl:Pcal_1612 or cex:CSE_12940

6. 5,10-Methylenetetrahydrofolate:glycine hydroxymethyltransferase, EC 2.1.2.1
   L-Serine + Tetrahydrofolate <-> H2O + Glycine + 5-10-Methylenetetrahydrofolate  (cytosol)
   Genes: cdf:CD630_28340 or cdf:CD630_27260

7. Serine--Glyoxylate Aminotransferase, EC 2.6.1.45
   Glyoxalate + L-Serine <-> Hydroxypyruvate + Glycine  (cytosol)
   Genes: pcl:Pcal_1612 or cex:CSE_12940

8. Rxn0-5234.M.Chlamyexp.L-Allo-Threonine, EC 4.1.2.48, 4.1.2.49, 4.1.2.5
   L-Allothreonine <-> Glycine + Acetaldehyde  (cytosol)
   Genes: cdc:CD196_2431

9. Threonine Aldolase, EC 4.1.2.5
   L-Threonine <-> Glycine + Acetaldehyde  (cytosol)
   Genes: cdc:CD196_2431

10. Serine--Pyruvate Aminotransferase, EC 2.6.1.51
   Pyruvate + L-Serine <-> L-Alanine + Hydroxypyruvate  (cytosol)
   Genes: pcl:Pcal_1612 or cex:CSE_12940

11. Aspartate-Semialdehyde Dehydrogenase, EC 1.2.1.11
   NADPH + H+ + 4-Phospho-L-aspartate <-> NADP + Phosphate + L-Aspartate4-semialdehyde  (cytosol)
   Genes: cdf:CD630_32240 or kci:CKCE_0405

12. Aspartate Kinase, EC 2.7.2.4
   ATP + L-Aspartate <-> 4-Phospho-L-aspartate + ADP  (cytosol)
   Genes: cdf:CD630_20540 or cdf:CD630_13220

13. Phosphoglycerate Dehydrogenase, EC 1.1.1.95
   3-Phosphoglycerate + NAD <-> 3-Phosphonooxypyruvate + NADH + H+  (cytosol)
   Genes: cdf:CD630_09950 or lku:APS55_04210

14. Creatine amidinohydrolase, EC 3.5.3.3
   Creatine + H2O -> Sarcosine + Urea  (cytosol)
   Genes: mamo:A6B35_32655 or apm:HIMB5_00002710 or cfn:CFAL_02435

15. ATP:L-homoserine O-phosphotransferase, EC 2.7.1.39
   ATP + L-Homoserine -> ADP + H+ + O-Phospho-L-homoserine  (cytosol)
   Genes: hsw:Hsw_PA0101 or cdf:CD630_21190

16. O-Phospho-L-homoserine phospho-lyase (adding water), EC 4.2.3.1, 4.2.99.2
   O-Phospho-L-homoserine + H2O -> Phosphate + L-Threonine  (cytosol)
   Genes: bcg:BCG9842_B3356 or cdc:CD196_1982

17. L-Threonine:NAD+ oxidoreductase, EC 1.1.1.103
   L-Threonine + NAD <-> L-2-Amino-acetoacetate + NADH + H+  (cytosol)
   Genes: fek:C1H87_02770

18. L-O-Phosphoserine phosphohydrolase, EC 3.1.3.3
   phosphoserine + H2O -> Phosphate + L-Serine  (cytosol)
   Genes: pdc:CDIF630_02014 or fpl:Ferp_0598

19. L-Serine Ammonia-Lyase, EC 4.2.1.13, 4.3.1.17, 4.3.1.19
   L-Serine -> NH3 + Pyruvate  (cytosol)
   Genes: cdf:CD630_32220 or cdf:CD630_25140

Genes: cdf:CD630_32220, cdf:CD630_25140, fek:C1H87_02770, keb:GXN75_13265, bco:Bcell_3360, amt:Amet_1194, cfu:CFU_2457, cdf:CD630_15800, cdc:CD196_1025, pbh:AAW51_2718, cdf:CD630_20540, cdf:CD630_13220, cdf:CD630_09950, lku:APS55_04210, bcg:BCG9842_B3356, cdc:CD196_1982, mamo:A6B35_32655, apm:HIMB5_00002710, cfn:CFAL_02435, hsw:Hsw_PA0101, cdf:CD630_21190, cdf:CD630_28340, cdf:CD630_27260, pcl:Pcal_1612, cex:CSE_12940, cdc:CD196_2431, cdf:CD630_32240, kci:CKCE_0405, pdc:CDIF630_02014, fpl:Ferp_0598

Subsystem: Glycine, serine and threonine metabolism